Metabolic pathways - Rhodococcus sp. D-6 (part 6 of 9)
KEGG pathway rhox01100
Organism: Rhodococcus sp. D-6 (Prokaryotes > Bacteria > Actinomycetota > Rhodococcus)
Derived from the reference map by orthology, which does not show that the pathway is active here.

[Further reactions]
- 3-Oxopropanoate <=> 3-Hydroxypropanoate. 3-Hydroxypropanoate + NADP+ <=> 3-Oxopropanoate + NADPH + H+ (R09289, EC 1.1.1.-). Catalysed by 3-hydroxypropanoate dehydrogenase: RBB84_12440.
- 3-Hydroxypropionyl-CoA <=> Propenoyl-CoA. 3-Hydroxypropionyl-CoA <=> Propenoyl-CoA + H2O (R03045, EC 4.2.1.116, 4.2.1.17). Catalysed by enoyl-CoA hydratase: RBB84_04030, RBB84_10835; 3-hydroxyacyl-CoA dehydrogenase / enoyl-CoA hydratase / 3-hydroxybutyryl-CoA epimerase: RBB84_22815; 3-hydroxypropionyl-coenzyme A dehydratase: RBB84_02215.
- Propenoyl-CoA <=> Propanoyl-CoA. Propanoyl-CoA + NADP+ <=> Propenoyl-CoA + NADPH + H+ (R00919, EC 1.3.1.-). Catalysed by acrylyl-CoA reductase (NADPH): RBB84_21360.
- 2-Methylfumaryl-CoA <=> 3-Methylfumaryl-CoA (R09283, EC 5.4.1.3). Catalysed by 2-methylfumaryl-CoA isomerase: RBB84_20210.
- 7,9,12-Octaketide intermediate 3 <=> Octaketide bicyclic intermediate. 7,9,12-Octaketide intermediate 3 <=> Octaketide bicyclic intermediate + H2O (R09305, EC 4.-.-.-). Catalysed by cyclase: RBB84_18495.
- OPC8-CoA <=> trans-2-Enoyl-OPC8-CoA. OPC8-CoA + FAD <=> trans-2-Enoyl-OPC8-CoA + FADH2 (R07888, EC 1.3.3.6). Catalysed by acyl-CoA oxidase: RBB84_14045.
- 3-Oxo-OPC8-CoA <=> OPC6-CoA. OPC6-CoA + Acetyl-CoA <=> CoA + 3-Oxo-OPC8-CoA (R07891, EC 2.3.1.16). Catalysed by acetyl-CoA acyltransferase: RBB84_04825, RBB84_20200, RBB84_21880, RBB84_23770, RBB84_23995.
- OPC6-CoA <=> trans-2-Enoyl-OPC6-CoA. OPC6-CoA + FAD <=> trans-2-Enoyl-OPC6-CoA + FADH2 (R07892, EC 1.3.3.6). Catalysed by acyl-CoA oxidase: RBB84_14045.
- 3-Oxo-OPC6-CoA <=> OPC4-CoA. OPC4-CoA + Acetyl-CoA <=> CoA + 3-Oxo-OPC6-CoA (R07895, EC 2.3.1.16). Catalysed by acetyl-CoA acyltransferase: RBB84_04825, RBB84_20200, RBB84_21880, RBB84_23770, RBB84_23995.
- OPC4-CoA <=> trans-2-Enoyl-OPC4-CoA. OPC4-CoA + FAD <=> trans-2-Enoyl-OPC4-CoA + FADH2 (R07896, EC 1.3.3.6). Catalysed by acyl-CoA oxidase: RBB84_14045.
- 3-Oxo-OPC4-CoA <=> (+)-7-Isojasmonic acid CoA. (+)-7-Isojasmonic acid CoA + Acetyl-CoA <=> CoA + 3-Oxo-OPC4-CoA (R07899, EC 2.3.1.16). Catalysed by acetyl-CoA acyltransferase: RBB84_04825, RBB84_20200, RBB84_21880, RBB84_23770, RBB84_23995.
- (2S)-Ethylmalonyl-CoA <=> (2R)-Ethylmalonyl-CoA (R09979, EC 5.1.99.1). Catalysed by methylmalonyl-CoA/ethylmalonyl-CoA epimerase: mce.
- 2-Oxoglutarate <=> L-Glutamate. L-Glutamate + NADP+ + H2O <=> 2-Oxoglutarate + Ammonia + NADPH + H+ (R00248, EC 1.4.1.13, 1.4.1.3, 1.4.1.4). Catalysed by glutamate dehydrogenase (NAD(P)+): RBB84_03425; glutamate dehydrogenase (NADP+): gdhA (RBB84_04615); glutamate synthase (NADPH) large chain: RBB84_03775, gltB (RBB84_21455); glutamate synthase (NADPH) small chain: RBB84_21460.
- D-Erythrose 4-phosphate + Glycerone phosphate <=> Sedoheptulose 1,7-bisphosphate. Sedoheptulose 1,7-bisphosphate <=> Glycerone phosphate + D-Erythrose 4-phosphate (R01829, EC 4.1.2.13). Catalysed by fructose-bisphosphate aldolase, class II: fbaA.
- 5'-Methylthioadenosine <=> 5-Methylthio-D-ribose. 5'-Methylthioadenosine + H2O <=> Adenine + 5-Methylthio-D-ribose (R01401, EC 3.2.2.9). Catalysed by adenosylhomocysteine nucleosidase: RBB84_10970.
- 5'-Methylthioadenosine <=> S-Methyl-5-thio-D-ribose 1-phosphate. 5'-Methylthioadenosine + Orthophosphate <=> Adenine + S-Methyl-5-thio-D-ribose 1-phosphate (R01402, EC 2.4.2.28). Catalysed by purine-nucleoside/S-methyl-5'-thioadenosine phosphorylase / adenosine deaminase: pgeF.
- Cobalt-sirohydrochlorin <=> Cobalt-factor III. Cobalt-sirohydrochlorin + S-Adenosyl-L-methionine <=> Cobalt-factor III + S-Adenosyl-L-homocysteine (R05808, EC 2.1.1.151). Catalysed by precorrin-2 C20-methyltransferase / precorrin-3B C17-methyltransferase: RBB84_15260.
- Cobalt-precorrin 4 <=> Cobalt-precorrin 5A. Cobalt-precorrin 4 + S-Adenosyl-L-methionine <=> Cobalt-precorrin 5A + S-Adenosyl-L-homocysteine (R05810, EC 2.1.1.271). Catalysed by precorrin-4/cobalt-precorrin-4 C11-methyltransferase: RBB84_15265.
- Cobalt-precorrin 6 <=> Cobalt-dihydro-precorrin 6. Cobalt-precorrin 6 + NADH + H+ <=> Cobalt-dihydro-precorrin 6 + NAD+ (R05812, EC 1.3.1.106). Catalysed by precorrin-6A/cobalt-precorrin-6A reductase: RBB84_15310.
- Cobalt-dihydro-precorrin 6 <=> Cobalt-precorrin 7. Cobalt-dihydro-precorrin 6 + S-Adenosyl-L-methionine <=> Cobalt-precorrin 7 + S-Adenosyl-L-homocysteine + CO2 (R07774, EC 2.1.1.196). Catalysed by precorrin-6B C5,15-methyltransferase / cobalt-precorrin-6B C5,C15-methyltransferase: RBB84_15270.
- Cobalt-precorrin 7 <=> Cobalt-precorrin 8. Cobalt-precorrin 7 + S-Adenosyl-L-methionine <=> Cobalt-precorrin 8 + S-Adenosyl-L-homocysteine (R07775, EC 2.1.1.289). Catalysed by precorrin-6B C5,15-methyltransferase / cobalt-precorrin-6B C5,C15-methyltransferase: RBB84_15270.
- Cobalt-precorrin 8 <=> Cobyrinate (R05814, EC 5.4.99.60). Catalysed by precorrin-8X/cobalt-precorrin-8 methylmutase: RBB84_15255.
- Cobyrinate <=> Cob(II)yrinate a,c diamide. Cobyrinate + 2 L-Glutamine + 2 ATP + 2 H2O <=> Cob(II)yrinate a,c diamide + 2 L-Glutamate + 2 ADP + 2 Orthophosphate (R05815, EC 6.3.5.11). Catalysed by cobyrinic acid a,c-diamide synthase: RBB84_15285.
- Dolichyl phosphate D-mannose + [Protein]-L-serine <=> (Man)1 (Ser/Thr)1. Dolichyl phosphate D-mannose + [Protein]-L-serine <=> Dolichyl phosphate + G13027 (R07620, EC 2.4.1.109). Catalysed by dolichyl-phosphate-mannose-protein mannosyltransferase: RBB84_01100.
- 5-Oxopentanoate <=> Glutarate. 5-Oxopentanoate + NAD+ + H2O <=> Glutarate + NADH + H+ (R02401, EC 1.2.1.20). Catalysed by succinate-semialdehyde dehydrogenase / glutarate-semialdehyde dehydrogenase: RBB84_00840, RBB84_07230, RBB84_17660, RBB84_21600.
- Glutaryl-CoA <=> Crotonoyl-CoA. Glutaryl-CoA + Electron-transferring flavoprotein <=> Crotonoyl-CoA + Reduced electron-transferring flavoprotein + CO2 (R02488, EC 1.3.8.6). Catalysed by glutaryl-CoA dehydrogenase: RBB84_17990.
- L-Lysine <=> D-Lysine (R00460, EC 5.1.1.10). Catalysed by amino-acid racemase: RBB84_07985.
- L-2-Aminoadipate 6-semialdehyde <=> L-2-Aminoadipate (R13037). Catalysed by L-aminoadipate-semialdehyde dehydrogenase: RBB84_12585.
- D-Glycerate <=> 2-Phospho-D-glycerate. D-Glycerate + ATP <=> 2-Phospho-D-glycerate + ADP (R08572, EC 2.7.1.165). Catalysed by glycerate 2-kinase: RBB84_03100, RBB84_06610.
- 2-Phosphoglycolate <=> Glycolate. 2-Phosphoglycolate + H2O <=> Glycolate + Orthophosphate (R01334, EC 3.1.3.18). Catalysed by phosphoglycolate phosphatase: RBB84_10075.
- Glycolate + Oxygen <=> Glyoxylate + Hydrogen peroxide (R00475, EC 1.1.3.15). Catalysed by glycolate dehydrogenase FAD-linked subunit: RBB84_12595.
- 3-Ketoglutaryl-[acp] methyl ester <=> 3-Hydroxyglutaryl-[acp] methyl ester. 3-Ketoglutaryl-[acp] methyl ester + NADPH + H+ <=> 3-Hydroxyglutaryl-[acp] methyl ester + NADP+ (R10116, EC 1.1.1.100). Catalysed by 3-oxoacyl-[acyl-carrier protein] reductase: RBB84_03185, RBB84_03320, RBB84_07820, RBB84_16270, RBB84_17855, fabG, RBB84_19620.
- 3-Ketopimeloyl-[acp] methyl ester <=> 3-Hydroxypimeloyl-[acp] methyl ester. 3-Ketopimeloyl-[acp] methyl ester + NADPH + H+ <=> 3-Hydroxypimeloyl-[acp] methyl ester + NADP+ (R10120, EC 1.1.1.100). Catalysed by 3-oxoacyl-[acyl-carrier protein] reductase: RBB84_03185, RBB84_03320, RBB84_07820, RBB84_16270, RBB84_17855, fabG, RBB84_19620.
- Uridine <=> alpha-D-Ribose 1-phosphate. Uridine + Orthophosphate <=> Uracil + alpha-D-Ribose 1-phosphate (R01876, EC 2.4.2.2). Catalysed by purine/pyrimidine-nucleoside phosphorylase: RBB84_07610.
- 2-Methoxy-6-all-trans-polyprenyl-1,4-benzoquinol <=> 5-Methoxy-2-methyl-3-(all-trans-polyprenyl)benzene-1,4-diol. S-Adenosyl-L-methionine + 2-Methoxy-6-all-trans-polyprenyl-1,4-benzoquinol <=> S-Adenosyl-L-homocysteine + 5-Methoxy-2-methyl-3-(all-trans-polyprenyl)benzene-1,4-diol (R09737, EC 2.1.1.201). Catalysed by demethylmenaquinone methyltransferase / 2-methoxy-6-polyprenyl-1,4-benzoquinol methylase: RBB84_13880.
- UDP-glucose <=> UDP-glucuronate. UDP-glucose + H2O + 2 NAD+ <=> UDP-glucuronate + 2 NADH + 2 H+ (R00286, EC 1.1.1.22). Catalysed by UDPglucose 6-dehydrogenase: RBB84_15720.
- Xylitol <=> D-Xylulose. Xylitol + NAD+ <=> D-Xylulose + NADH + H+ (R01896, EC 1.1.1.14). Catalysed by L-iditol 2-dehydrogenase: RBB84_01930.
- D-Xylulose <=> D-Xylulose 5-phosphate. ATP + D-Xylulose <=> ADP + D-Xylulose 5-phosphate (R01639, EC 2.7.1.17). Catalysed by xylulokinase: RBB84_01945.
- 2-(1,2-Epoxy-1,2-dihydrophenyl)acetyl-CoA <=> 2-Oxepin-2(3H)-ylideneacetyl-CoA (R09837, EC 5.3.3.18). Catalysed by 2-(1,2-epoxy-1,2-dihydrophenyl)acetyl-CoA isomerase: RBB84_05080.
- 3-Oxo-5,6-dehydrosuberyl-CoA <=> 5-Carboxy-2-pentenoyl-CoA. 3-Oxo-5,6-dehydrosuberyl-CoA + CoA <=> 5-Carboxy-2-pentenoyl-CoA + Acetyl-CoA (R09839, EC 2.3.1.223). Catalysed by 2-(1,2-epoxy-1,2-dihydrophenyl)acetyl-CoA isomerase: RBB84_05080.
- 5-Carboxy-2-pentenoyl-CoA <=> (3S)-3-Hydroxyadipyl-CoA. 5-Carboxy-2-pentenoyl-CoA + H2O <=> (3S)-3-Hydroxyadipyl-CoA (R06942, EC 4.2.1.17). Catalysed by enoyl-CoA hydratase: RBB84_04030, RBB84_10835; 3-hydroxyacyl-CoA dehydrogenase / enoyl-CoA hydratase / 3-hydroxybutyryl-CoA epimerase: RBB84_22815.
- (3S)-3-Hydroxyadipyl-CoA <=> 3-Oxoadipyl-CoA. (3S)-3-Hydroxyadipyl-CoA + NAD+ <=> 3-Oxoadipyl-CoA + NADH + H+ (R06941, EC 1.1.1.157, 1.1.1.35). Catalysed by 3-hydroxybutyryl-CoA dehydrogenase: RBB84_11065, RBB84_14475, RBB84_16960; 3-hydroxyacyl-CoA dehydrogenase / enoyl-CoA hydratase / 3-hydroxybutyryl-CoA epimerase: RBB84_22815.
- 3-Oxoadipyl-CoA <=> Succinyl-CoA. Succinyl-CoA + Acetyl-CoA <=> CoA + 3-Oxoadipyl-CoA (R00829, EC 2.3.1.16). Catalysed by acetyl-CoA acyltransferase: RBB84_04825, RBB84_20200, RBB84_21880, RBB84_23770, RBB84_23995.
- Pyruvate <=> L-Alanine. L-Alanine + 2-Oxoglutarate <=> Pyruvate + L-Glutamate (R00258, EC 2.6.1.2). Catalysed by alanine-synthesizing transaminase: RBB84_15630.
- (6Z,9Z,12Z,15Z,18Z,21Z)-Tetracosahexaenoyl-CoA => (2E,6Z,9Z,12Z,15Z,18Z,21Z)-Tetracosaheptaenoyl-CoA. (6Z,9Z,12Z,15Z,18Z,21Z)-Tetracosahexaenoyl-CoA + Oxygen <=> (2E,6Z,9Z,12Z,15Z,18Z,21Z)-Tetracosaheptaenoyl-CoA + Hydrogen peroxide (R07934, EC 1.3.3.6). Catalysed by acyl-CoA oxidase: RBB84_14045.
- (6Z,9Z,12Z,15Z,18Z)-Tetracosapentaenoyl-CoA => (2E,6Z,9Z,12Z,15Z,18Z)-Tetracosahexaenoyl-CoA. (6Z,9Z,12Z,15Z,18Z)-Tetracosapentaenoyl-CoA + Oxygen <=> (2E,6Z,9Z,12Z,15Z,18Z)-Tetracosahexaenoyl-CoA + Hydrogen peroxide (R07950, EC 1.3.3.6). Catalysed by acyl-CoA oxidase: RBB84_14045.
- Anthraniloyl-CoA <=> 2-Methylquinolin-4-ol. Anthraniloyl-CoA + 2 Malonyl-CoA <=> 2-Methylquinolin-4-ol + 3 CO2 + 3 CoA (R12049, EC 2.3.1.-). Catalysed by acyl carrier protein: acpM (RBB84_10125).
- Indoleglycerol phosphate <=> Indole. Indoleglycerol phosphate <=> Indole + D-Glyceraldehyde 3-phosphate (R02340, EC 4.2.1.20). Catalysed by tryptophan synthase alpha chain: trpA; tryptophan synthase beta chain: trpB; tryptophan synthase beta chain: RBB84_03030.
- Acetate <=> Acetyl-CoA. ATP + Acetate + CoA <=> AMP + Diphosphate + Acetyl-CoA (R00235, EC 6.2.1.1). Catalysed by acetyl-CoA synthetase: RBB84_05390, acs (RBB84_23130).
- 2-Aminomuconate semialdehyde <=> 2-Aminomuconate. 2-Aminomuconate semialdehyde + NAD+ + H2O <=> 2-Aminomuconate + H+ + NADH (R03889, EC 1.2.1.32). Catalysed by aminomuconate-semialdehyde/2-hydroxymuconate-6-semialdehyde dehydrogenase: RBB84_17310.
- 5,10-Methylenetetrahydrofolate <=> 5-Methyltetrahydrofolate. 5-Methyltetrahydrofolate + NAD+ <=> 5,10-Methylenetetrahydrofolate + NADH + H+ (R07168, EC 1.5.1.54). Catalysed by methylenetetrahydrofolate reductase (NADH): metF (RBB84_09745).
- 2-Oxo-3-hydroxy-4-phosphobutanoate <=> O-Phospho-4-hydroxy-L-threonine. O-Phospho-4-hydroxy-L-threonine + 2-Oxoglutarate <=> 2-Oxo-3-hydroxy-4-phosphobutanoate + L-Glutamate (R05085, EC 2.6.1.52). Catalysed by phosphoserine aminotransferase: serC.
- Pyridoxine phosphate <=> Pyridoxal phosphate. Pyridoxine phosphate + Oxygen <=> Hydrogen peroxide + Pyridoxal phosphate (R00278, EC 1.4.3.5). Catalysed by pyridoxamine 5'-phosphate oxidase: pdxH (RBB84_00255), RBB84_01230.
- L-4-Hydroxyphenylglycine + L-Arginine + L-Serine <=> Nocardicin G. 5 ATP + 3 L-4-Hydroxyphenylglycine + L-Arginine + L-Serine + H2O <=> 5 AMP + 5 Diphosphate + Nocardicin G + L-4-Hydroxyphenylglycyl-L-arginine (R10880). Catalysed by MbtH protein: RBB84_24170.
- Thiamin monophosphate <=> Thiamine. Thiamin monophosphate + H2O <=> Thiamine + Orthophosphate (R02135, EC 3.1.3.100). Catalysed by ribosome biogenesis GTPase / thiamine phosphate phosphatase: rsgA (RBB84_07385), rsgA (RBB84_11450).
- 2-trans,6-trans-Farnesal <=> Farnesoic acid. 2-trans,6-trans-Farnesal + NAD+ + H2O <=> Farnesoic acid + NADH + H+ (R08146, EC 1.2.1.3). Catalysed by aldehyde dehydrogenase (NAD+): RBB84_02370, RBB84_03780, RBB84_07240, RBB84_16360.
- 3-Ureidopropionate <=> beta-Alanine. 3-Ureidopropionate + H2O <=> beta-Alanine + CO2 + Ammonia (R00905, EC 3.5.1.6). Catalysed by beta-ureidopropionase / N-carbamoyl-L-amino-acid hydrolase: RBB84_04880.
- (R)-3-Ureidoisobutyrate <=> (R)-3-Amino-2-methylpropanoate. (R)-3-Ureidoisobutyrate + H2O <=> (R)-3-Amino-2-methylpropanoate + CO2 + Ammonia (R04666, EC 3.5.1.6). Catalysed by beta-ureidopropionase / N-carbamoyl-L-amino-acid hydrolase: RBB84_04880.
- Maleic acid <=> Fumarate (R01087, EC 5.2.1.1). Catalysed by maleate isomerase: RBB84_23690.
- L-Threonine <=> 2-Oxobutanoate. L-Threonine <=> 2-Oxobutanoate + Ammonia (R00996, EC 4.3.1.19). Catalysed by threonine dehydratase: ilvA.
- S-Adenosyl-L-homocysteine <=> S-Ribosyl-L-homocysteine. S-Adenosyl-L-homocysteine + H2O <=> S-Ribosyl-L-homocysteine + Adenine (R00194, EC 3.2.2.9). Catalysed by adenosylhomocysteine nucleosidase: RBB84_10970.
- L-Cystathionine <=> L-Cysteine. L-Cystathionine + H2O <=> L-Cysteine + Ammonia + 2-Oxobutanoate (R01001, EC 4.4.1.1). Catalysed by cystathionine gamma-lyase: RBB84_10530.
- Ammonia <=> L-Glutamine. ATP + L-Glutamate + Ammonia <=> ADP + Orthophosphate + L-Glutamine (R00253, EC 6.3.1.2). Catalysed by glutamine synthetase: glnT (RBB84_04900), glnA (RBB84_09970), glnA (RBB84_09995).
- 3-Sulfopyruvate <=> Sulfoacetaldehyde. 3-Sulfopyruvate <=> Sulfoacetaldehyde + CO2 (R05774, EC 4.1.1.79). Catalysed by sulfopyruvate decarboxylase subunit alpha: RBB84_02390.
- Propanoyl-CoA <=> Propenoyl-CoA. Propanoyl-CoA + Oxygen <=> Propenoyl-CoA + Hydrogen peroxide (R12356, EC 1.3.3.6). Catalysed by acyl-CoA oxidase: RBB84_14045.
- 3-Oxopropanoate <=> Acetyl-CoA. 3-Oxopropanoate + CoA + NAD+ <=> Acetyl-CoA + CO2 + NADH + H+ (R00705, EC 1.2.1.18, 1.2.1.27). Catalysed by malonate-semialdehyde dehydrogenase (acetylating) / methylmalonate-semialdehyde dehydrogenase: RBB84_04010.
- 3-Oxopropanoate <=> Acetyl-CoA. 3-Oxopropanoate + CoA + NADP+ <=> Acetyl-CoA + CO2 + NADPH + H+ (R00706, EC 1.2.1.18). Catalysed by malonate-semialdehyde dehydrogenase (acetylating) / methylmalonate-semialdehyde dehydrogenase: RBB84_04010.
- O-Phospho-L-homoserine <=> L-Threonine. O-Phospho-L-homoserine + H2O <=> L-Threonine + Orthophosphate (R01466, EC 4.2.3.1). Catalysed by threonine synthase: thrC (RBB84_04115).
- Reduced FMN <=> FMN. Reduced FMN + NAD+ <=> FMN + NADH + H+ (R05705, EC 1.5.1.-). Catalysed by flavin reductase ActVB: RBB84_19630.
- Acetoacetate <=> (R)-3-Hydroxybutanoate. (R)-3-Hydroxybutanoate + NAD+ <=> Acetoacetate + NADH + H+ (R01361, EC 1.1.1.30). Catalysed by 3-hydroxybutyrate dehydrogenase: RBB84_22630.
- 3-Aminopropanal <=> beta-Alanine. 3-Aminopropanal + NAD+ + H2O <=> beta-Alanine + NADH + H+ (R00904, EC 1.2.1.3). Catalysed by aldehyde dehydrogenase (NAD+): RBB84_02370, RBB84_03780, RBB84_07240, RBB84_16360.
- 8-Amino-7-(carboxyamino)nonanoate <=> Dethiobiotin. 8-Amino-7-(carboxyamino)nonanoate + ATP <=> Dethiobiotin + ADP + Orthophosphate (R12934, EC 6.3.3.3). Catalysed by dethiobiotin synthetase: bioD.
- D-Glucose 1-phosphate <=> CDP-glucose. CTP + D-Glucose 1-phosphate <=> Diphosphate + CDP-glucose (R00956, EC 2.7.7.33). Catalysed by glucose-1-phosphate cytidylyltransferase: RBB84_01440.
- 1D-myo-Inositol 3-phosphate <=> myo-Inositol. 1D-myo-Inositol 3-phosphate + H2O <=> myo-Inositol + Orthophosphate (R01187, EC 3.1.3.25). Catalysed by myo-inositol-1(or 4)-monophosphatase: RBB84_05975, RBB84_09285.
- N4-Acetylaminobutanal <=> 4-Acetamidobutanoate. N4-Acetylaminobutanal + NAD+ + H2O <=> 4-Acetamidobutanoate + NADH + H+ (R05050, EC 1.2.1.3). Catalysed by aldehyde dehydrogenase (NAD+): RBB84_02370, RBB84_03780, RBB84_07240, RBB84_16360.
- sn-Glycerol 3-phosphate <=> 1-Acyl-sn-glycerol 3-phosphate. sn-Glycerol 3-phosphate + Acyl-CoA <=> 1-Acyl-sn-glycerol 3-phosphate + CoA (R00851, EC 2.3.1.15). Catalysed by glycerol-3-phosphate O-acyltransferase: RBB84_24815.
- 1-Acyl-sn-glycerol 3-phosphate <=> Phosphatidate. Phosphatidate + CoA <=> 1-Acyl-sn-glycerol 3-phosphate + Acyl-CoA (R02241, EC 2.3.1.51). Catalysed by 1-acyl-sn-glycerol-3-phosphate acyltransferase: RBB84_09790.
- 1,2-Diacyl-sn-glycerol <=> Triacylglycerol. Triacylglycerol + CoA <=> 1,2-Diacyl-sn-glycerol + Acyl-CoA (R02251, EC 2.3.1.20). Catalysed by wax synthase / diacylglycerol O-acyltransferase: RBB84_04760, RBB84_06070, RBB84_09080, RBB84_09360, RBB84_11475, RBB84_16875, RBB84_21400; diacylglycerol O-acyltransferase / trehalose O-mycolyltransferase / mycolyltransferase Ag85: RBB84_22015, RBB84_24850.
- 2,5-Dioxopentanoate <=> 2-Oxoglutarate. 2,5-Dioxopentanoate + NADP+ + H2O <=> 2-Oxoglutarate + NADPH + H+ (R00264, EC 1.2.1.3). Catalysed by aldehyde dehydrogenase (NAD+): RBB84_02370, RBB84_03780, RBB84_07240, RBB84_16360.
- (S)-1-Pyrroline-5-carboxylate <=> L-Proline. L-Proline + NAD+ <=> (S)-1-Pyrroline-5-carboxylate + NADH + H+ (R01248, EC 1.5.1.2). Catalysed by pyrroline-5-carboxylate reductase: proC.
- delta-Carotene <=> alpha-Carotene (R06962, EC 5.5.1.19). Catalysed by lycopene beta-cyclase: RBB84_06825.
- Prephenate <=> 3-(4-Hydroxyphenyl)pyruvate. Prephenate + NAD+ <=> 3-(4-Hydroxyphenyl)pyruvate + CO2 + NADH + H+ (R01728, EC 1.3.1.12). Catalysed by prephenate dehydrogenase: RBB84_22355.
- 1-Acylglycerol <=> Glycerol. 1-Acylglycerol + H2O <=> Glycerol + Fatty acid (R01351, EC 3.1.1.23). Catalysed by acylglycerol lipase: RBB84_18180.
- L-Ornithine <=> D-Ornithine (R00672, EC 5.1.1.10). Catalysed by amino-acid racemase: RBB84_07985.
- L-Arogenate <=> L-Phenylalanine. L-Arogenate <=> L-Phenylalanine + H2O + CO2 (R00691, EC 4.2.1.51). Catalysed by prephenate dehydratase: pheA.
- Hexadecanoic acid <=> Palmitoyl-CoA. ATP + Hexadecanoic acid + CoA <=> AMP + Palmitoyl-CoA + Diphosphate (R01280, EC 6.2.1.3). Catalysed by long-chain-fatty-acid---CoA ligase: RBB84_03020, RBB84_03825, RBB84_11040, RBB84_19890, RBB84_19935, RBB84_20190, RBB84_21570.
- Ubiquinone + NADH + H+ => Ubiquinol + NAD+. Ubiquinone + NADH + H+ + 4 H+ <=> Ubiquinol + NAD+ + 4 H+ (R11945, EC 7.1.1.2). Catalysed by NADH-quinone oxidoreductase subunit A: RBB84_09160; NADH-quinone oxidoreductase subunit B: RBB84_09155; NADH-quinone oxidoreductase subunit C: RBB84_09150; NADH-quinone oxidoreductase subunit D: RBB84_09145; NADH-quinone oxidoreductase subunit F: nuoF (RBB84_09140); NADH-quinone oxidoreductase subunit G: RBB84_09135; NADH-quinone oxidoreductase subunit H: nuoH (RBB84_09130); NADH-quinone oxidoreductase subunit I: nuoI (RBB84_09125); NADH-quinone oxidoreductase subunit J: RBB84_09120; NADH-quinone oxidoreductase subunit K: nuoK (RBB84_09115); NADH-quinone oxidoreductase subunit L: nuoL (RBB84_09110); NADH-quinone oxidoreductase subunit M: RBB84_09105; NADH-quinone oxidoreductase subunit N: nuoN (RBB84_09100).
- D-Ribose 5-phosphate <=> 5-Phospho-alpha-D-ribose 1-diphosphate. ATP + D-Ribose 5-phosphate <=> AMP + 5-Phospho-alpha-D-ribose 1-diphosphate (R01049, EC 2.7.6.1). Catalysed by ribose-phosphate pyrophosphokinase: RBB84_01310.
- D-Ribose 5-phosphate + D-Glyceraldehyde 3-phosphate + L-Glutamine <=> Pyridoxal phosphate. D-Ribose 5-phosphate + D-Glyceraldehyde 3-phosphate + L-Glutamine <=> Pyridoxal phosphate + L-Glutamate + 3 H2O + Orthophosphate (R10089, EC 4.3.3.6). Catalysed by pyridoxal 5'-phosphate synthase pdxS subunit: pdxS (RBB84_06205); pyridoxal 5'-phosphate synthase pdxT subunit: pdxT (RBB84_06225).
- 2-Oxoadipate <=> Glutaryl-CoA. 2-Oxoadipate + CoA + NAD+ <=> Glutaryl-CoA + CO2 + NADH + H+ (R01933, EC 1.2.1.-). Catalysed by dihydrolipoyl dehydrogenase: lpdA; 2-oxoglutarate dehydrogenase E2 component (dihydrolipoamide succinyltransferase): RBB84_12480.
- 3-Dehydroshikimate <=> 3,4-Dihydroxybenzoate. 3-Dehydroshikimate <=> 3,4-Dihydroxybenzoate + H2O (R01627, EC 4.2.1.118). Catalysed by 3-dehydroshikimate dehydratase: RBB84_14660.
- Malonyl-[acyl-carrier protein] + Hexadecanoyl-[acp] <=> 3-Oxostearoyl-[acp]. Hexadecanoyl-[acp] + Malonyl-[acyl-carrier protein] <=> 3-Oxostearoyl-[acp] + Acyl-carrier protein + CO2 (R07762, EC 2.3.1.-). Catalysed by fatty acid synthase, bacteria type: RBB84_04440.
- 3-Oxostearoyl-[acp] <=> (3R)-3-Hydroxyoctadecanoyl-[acyl-carrier protein]. 3-Oxostearoyl-[acp] + NADPH + H+ <=> (3R)-3-Hydroxyoctadecanoyl-[acyl-carrier protein] + NADP+ (R07763, EC 1.1.1.100, 2.3.1.-). Catalysed by 3-oxoacyl-[acyl-carrier protein] reductase: RBB84_03185, RBB84_03320, RBB84_07820, RBB84_16270, RBB84_17855, fabG, RBB84_19620; fatty acid synthase, bacteria type: RBB84_04440.
- (3R)-3-Hydroxyoctadecanoyl-[acyl-carrier protein] <=> (2E)-Octadecenoyl-[acp]. (3R)-3-Hydroxyoctadecanoyl-[acyl-carrier protein] <=> (2E)-Octadecenoyl-[acp] + H2O (R07764, EC 2.3.1.-). Catalysed by fatty acid synthase, bacteria type: RBB84_04440.
- (2E)-Octadecenoyl-[acp] <=> Octadecanoyl-[acyl-carrier protein]. (2E)-Octadecenoyl-[acp] + NADH + H+ <=> Octadecanoyl-[acyl-carrier protein] + NAD+ (R07765, EC 2.3.1.-). Catalysed by fatty acid synthase, bacteria type: RBB84_04440.
- Retinol <=> Retinal. Retinol + NAD+ <=> Retinal + NADH + H+ (R02124, EC 1.1.1.1). Catalysed by S-(hydroxymethyl)glutathione dehydrogenase / alcohol dehydrogenase: RBB84_10150; alcohol dehydrogenase, propanol-preferring: RBB84_15950.
- CoA <=> Acyl-carrier protein. CoA + Apo-[acyl-carrier protein] <=> Adenosine 3',5'-bisphosphate + Acyl-carrier protein (R01625, EC 2.7.8.7). Catalysed by holo-[acyl-carrier protein] synthase: RBB84_04445, acpS (RBB84_18130); enterobactin synthetase component D / holo-[acyl-carrier protein] synthase: RBB84_05510.
- Pantetheine 4'-phosphate <=> Dephospho-CoA. Dephospho-CoA + H2O <=> Pantetheine 4'-phosphate + AMP (R03036, EC 3.6.1.9). Catalysed by nucleoside triphosphate diphosphatase: RBB84_01350.
- Hexadecanoyl-[acp] <=> Hexadecenoyl-[acyl-carrier protein]. Hexadecanoyl-[acp] + 2 Reduced ferredoxin + Oxygen + 2 H+ <=> Hexadecenoyl-[acyl-carrier protein] + 2 Oxidized ferredoxin + 2 H2O (R08161, EC 1.14.19.2). Catalysed by acyl-[acyl-carrier protein] desaturase: RBB84_24660.
- Hexadecanoyl-[acp] <=> Palmitoyl-CoA. Hexadecanoyl-[acp] + CoA <=> Palmitoyl-CoA + Acyl-carrier protein (R10700, EC 2.3.1.-). Catalysed by fatty acid synthase, bacteria type: RBB84_04440.
- Acetoacetyl-CoA <=> Acetoacetate. Succinyl-CoA + Acetoacetate <=> Succinate + Acetoacetyl-CoA (R00410, EC 2.8.3.5). Catalysed by 3-oxoacid CoA-transferase subunit A: RBB84_18065, RBB84_20285; 3-oxoacid CoA-transferase subunit B: RBB84_18060, RBB84_20280.
- Acetoacetyl-CoA <=> Acetoacetate. ATP + Acetoacetate + CoA <=> AMP + Diphosphate + Acetoacetyl-CoA (R01357, EC 6.2.1.16). Catalysed by acetoacetyl-CoA synthetase: RBB84_12175, RBB84_12435, RBB84_13405.
- Acetoacetyl-CoA <=> (S)-3-Hydroxybutanoyl-CoA. (S)-3-Hydroxybutanoyl-CoA + NADP+ <=> Acetoacetyl-CoA + NADPH + H+ (R01976, EC 1.1.1.157). Catalysed by 3-hydroxybutyryl-CoA dehydrogenase: RBB84_11065, RBB84_14475, RBB84_16960.
- (S)-3-Hydroxybutanoyl-CoA <=> (R)-3-Hydroxybutanoyl-CoA (R03276, EC 5.1.2.3). Catalysed by 3-hydroxyacyl-CoA dehydrogenase / enoyl-CoA hydratase / 3-hydroxybutyryl-CoA epimerase: RBB84_22815.
- (R)-3-Hydroxybutanoyl-CoA <=> Poly-beta-hydroxybutyrate. n (R)-3-Hydroxybutanoyl-CoA <=> Poly-beta-hydroxybutyrate + n CoA (R04254, EC 2.3.1.304). Catalysed by poly[(R)-3-hydroxyalkanoate] polymerase subunit PhaC: RBB84_09345.
- 3-Oxopropanoate <=> beta-Alanine. beta-Alanine + 2-Oxoglutarate <=> 3-Oxopropanoate + L-Glutamate (R00908, EC 2.6.1.19). Catalysed by 4-aminobutyrate aminotransferase: RBB84_23670.
- Propanoyl-CoA <=> Propanoyl phosphate. Propanoyl-CoA + Orthophosphate <=> Propanoyl phosphate + CoA (R00921, EC 2.3.1.8). Catalysed by phosphate acetyltransferase: pta.
- Propanoyl-CoA <=> 2-Methylacetoacetyl-CoA. Propanoyl-CoA + Acetyl-CoA <=> CoA + 2-Methylacetoacetyl-CoA (R00927, EC 2.3.1.16). Catalysed by acetyl-CoA acyltransferase: RBB84_04825, RBB84_20200, RBB84_21880, RBB84_23770, RBB84_23995.
- Propanoyl-CoA <=> Enzyme N6-(S-propyldihydrolipoyl)lysine. Propanoyl-CoA + Enzyme N6-(dihydrolipoyl)lysine <=> CoA + Enzyme N6-(S-propyldihydrolipoyl)lysine (R10998, EC 2.3.1.168). Catalysed by 2-oxoisovalerate dehydrogenase E2 component (dihydrolipoyl transacylase): RBB84_03940.
- 2-Chloro-3-oxoadipate <=> 2,5-Dichloro-4-oxohex-2-enedioate. 2,5-Dichloro-4-oxohex-2-enedioate + 2 NADH + 2 H+ <=> 2-Chloro-3-oxoadipate + Hydrochloric acid + 2 NAD+ (R06848, EC 1.3.1.32). Catalysed by maleylacetate reductase: RBB84_01150.
- 2,5-Dichloro-4-oxohex-2-enedioate <=> 2,5-Dichloro-carboxymethylenebut-2-en-4-olide. 2,5-Dichloro-carboxymethylenebut-2-en-4-olide + H2O <=> 2,5-Dichloro-4-oxohex-2-enedioate (R06835, EC 3.1.1.45). Catalysed by carboxymethylenebutenolidase: RBB84_16620.
- L-Glutamate <=> L-Glutamine. L-Glutamine + H2O <=> L-Glutamate + Ammonia (R00256, EC 3.5.1.2, 6.3.5.5). Catalysed by glutaminase: RBB84_20465; carbamoyl-phosphate synthase large subunit: carB; carbamoyl-phosphate synthase small subunit: carA; phosphoribosylformylglycinamidine synthase subunit PurQ / glutaminase: purQ.
- L-Glutamate <=> D-Glutamate (R00260, EC 5.1.1.3). Catalysed by glutamate racemase: RBB84_13580.
- 2-Oxoglutarate <=> L-Glutamate. 2 L-Glutamate + NADP+ <=> L-Glutamine + 2-Oxoglutarate + NADPH + H+ (R00114, EC 1.4.1.13). Catalysed by glutamate synthase (NADPH) large chain: RBB84_03775, gltB; glutamate synthase (NADPH) small chain: RBB84_21460.
- L-Glutamate <=> (S)-1-Pyrroline-5-carboxylate. (S)-1-Pyrroline-5-carboxylate + NAD+ + 2 H2O <=> L-Glutamate + NADH + H+ (R00707, EC 1.2.1.88). Catalysed by RHH-type transcriptional regulator, proline utilization regulon repressor / proline dehydrogenase / delta 1-pyrroline-5-carboxylate dehydrogenase: RBB84_16185.
- 2-Oxoglutarate <=> L-Glutamate. L-Glutamate + NAD+ + H2O <=> 2-Oxoglutarate + Ammonia + NADH + H+ (R00243, EC 1.4.1.2, 1.4.1.3). Catalysed by glutamate dehydrogenase (NAD(P)+): RBB84_03425; glutamate dehydrogenase: RBB84_04680.
- L-erythro-4-Hydroxyglutamate <=> L-1-Pyrroline-3-hydroxy-5-carboxylate. L-1-Pyrroline-3-hydroxy-5-carboxylate + NAD+ + 2 H2O <=> L-erythro-4-Hydroxyglutamate + NADH + H+ (R04444, EC 1.2.1.88). Catalysed by RHH-type transcriptional regulator, proline utilization regulon repressor / proline dehydrogenase / delta 1-pyrroline-5-carboxylate dehydrogenase: RBB84_16185.
- L-erythro-4-Hydroxyglutamate <=> L-1-Pyrroline-3-hydroxy-5-carboxylate. L-1-Pyrroline-3-hydroxy-5-carboxylate + NADP+ + 2 H2O <=> L-erythro-4-Hydroxyglutamate + NADPH + H+ (R04445, EC 1.2.1.88). Catalysed by RHH-type transcriptional regulator, proline utilization regulon repressor / proline dehydrogenase / delta 1-pyrroline-5-carboxylate dehydrogenase: RBB84_16185.
- L-erythro-4-Hydroxyglutamate <=> L-4-Hydroxyglutamate semialdehyde. L-erythro-4-Hydroxyglutamate + NADH + H+ <=> L-4-Hydroxyglutamate semialdehyde + NAD+ + H2O (R05051, EC 1.2.1.88). Catalysed by RHH-type transcriptional regulator, proline utilization regulon repressor / proline dehydrogenase / delta 1-pyrroline-5-carboxylate dehydrogenase: RBB84_16185.
- Glyoxylate <=> Glycolate. Glycolate + Acceptor <=> Glyoxylate + Reduced acceptor (R00476, EC 1.1.99.14). Catalysed by glycolate dehydrogenase FAD-linked subunit: RBB84_12595.
- Pyridoxine <=> Pyridoxine phosphate. ATP + Pyridoxine <=> ADP + Pyridoxine phosphate (R01909, EC 2.7.1.35). Catalysed by pyridoxine kinase: thiD (RBB84_04955).
- Pyruvate <=> (S)-Lactate. (S)-Lactate + 2 Ferricytochrome c <=> Pyruvate + 2 Ferrocytochrome c + 2 H+ (R00196, EC 1.1.2.3). Catalysed by L-lactate dehydrogenase (cytochrome): RBB84_19940.
- (S)-Lactate <=> Acetate. (S)-Lactate + Oxygen <=> Acetate + CO2 + H2O (R00319, EC 1.13.12.4). Catalysed by lactate 2-monooxygenase: RBB84_07375.
- Acetate <=> Acetyl adenylate. ATP + Acetate <=> Diphosphate + Acetyl adenylate (R00316, EC 6.2.1.1). Catalysed by acetyl-CoA synthetase: RBB84_05390, acs.
- Acetyl adenylate <=> Acetyl-CoA. Acetyl adenylate + CoA <=> AMP + Acetyl-CoA (R00236, EC 6.2.1.1). Catalysed by acetyl-CoA synthetase: RBB84_05390, acs.
- Acetaldehyde <=> Acetate. Acetaldehyde + NAD+ + H2O <=> Acetate + NADH + H+ (R00710, EC 1.2.1.3). Catalysed by aldehyde dehydrogenase (NAD+): RBB84_02370, RBB84_03780, RBB84_07240, RBB84_16360.
- Acetaldehyde <=> Acetate. Acetaldehyde + NADP+ + H2O <=> Acetate + NADPH + H+ (R00711, EC 1.2.1.-). Catalysed by aldehyde dehydrogenase: RBB84_13435.
- Acetyl phosphate <=> Acetate. Acetyl phosphate + H2O <=> Acetate + Orthophosphate (R00317, EC 3.6.1.7). Catalysed by acylphosphatase: RBB84_05160.
- Pyruvate <=> (S)-Lactate. (S)-Lactate + NAD+ <=> Pyruvate + NADH + H+ (R00703, EC 1.1.1.27). Catalysed by L-lactate dehydrogenase: RBB84_06100.
- Pyruvate <=> L-Cysteine. L-Cysteine + H2O <=> Hydrogen sulfide + Pyruvate + Ammonia (R00782, EC 4.4.1.1, 4.4.1.13). Catalysed by cystathionine gamma-lyase: RBB84_10530; cysteine-S-conjugate beta-lyase: RBB84_16050.
